Pentose phosphate pathway in Megasphaera sp. BL7
Subsystem of 1285585.0 (lanl/friendlyNets), a genome-scale metabolic model of Megasphaera sp. BL7. It holds 12 reactions and 18 genes.
The model file names no subsystems; reactions are grouped by the subsystem or pathway that their identifiers have in BiGG, VMH, KEGG or MetaCyc, so a group may be only a fragment of its pathway.

reaction | equation | compartment | EC | gene rule | PMID
ATP:2-dehydro-3-deoxy-D-gluconate 6-phosphotransferase | ATP + 2-keto-3-deoxygluconate => ADP + H+ + 2-Keto-3-deoxy-6-phosphogluconate | cytosol | 2.7.1.178, 2.7.1.45 | EPP14519.1 or EPP14626.1 or EPP15257.1 | -
2-dehydro-3-deoxy-D-gluconate-6-phosphate D-glyceraldehyde-3-phosphate-lyase | 2-Keto-3-deoxy-6-phosphogluconate <=> Pyruvate + Glyceraldehyde3-phosphate | cytosol | 4.1.2.-, 4.1.2.14 | EPP14132.1 or EPP15258.1 or EPP15075.1 or EPP14625.1 or EPP14408.1 | -
Sedoheptulose-7-phosphate:D-glyceraldehyde-3-phosphate glycolaldehyde transferase | Glyceraldehyde3-phosphate + Sedoheptulose7-phosphate <=> ribose-5-phosphate + D-Xylulose5-phosphate | cytosol | 2.2.1.1 | EPP15359.1 or EPP17030.1 or EPP15358.1 or EPP17029.1 or EPP16124.1 | -
D-ribose-5-phosphate aldose-ketose-isomerase | ribose-5-phosphate <=> D-Ribulose5-phosphate | cytosol | 5.3.1.6 | EPP16954.1 | -
D-Ribulose-5-phosphate 3-epimerase | D-Ribulose5-phosphate <=> D-Xylulose5-phosphate | cytosol | 5.1.3.1 | EPP16164.1 | -
D-arabino-hex-3-ulose-6-phosphate formaldehyde-lyase (D-ribulose-5-phosphate-forming) | Formaldehyde + D-Ribulose5-phosphate => D-arabino-6-Phospho-hex-3-ulose | cytosol | 4.1.2.43 | - | -
D-arabino-hex-3-ulose-6-phosphate isomerase | D-arabino-6-Phospho-hex-3-ulose => 6-O-phosphonato-beta-D-fructofuranose | cytosol | 5.3.1.27 | - | -
D-Ribose 1,5-phosphomutase | Ribose 1-phosphate <=> ribose-5-phosphate | cytosol | 5.4.2.2, 5.4.2.7 | EPP16613.1 | -
ATP:D-ribose-5-phosphate diphosphotransferase | ATP + ribose-5-phosphate => AMP + H+ + PRPP | cytosol | 2.7.6.1 | - | -
2-Deoxy-D-ribose 1-phosphate 1,5-phosphomutase | deoxyribose-1-phosphate <=> deoxyribose-5-phosphate | cytosol | 5.4.2.7 | EPP16613.1 | -
ATP:D-Gluconate 6-phosphotransferase | ATP + GLCN => ADP + H+ + 6-Phospho-D-gluconate | cytosol | 2.7.1.12 | EPP17137.1 | -
6-Phospho-D-gluconate:NADP+ 2-oxidoreductase (decarboxylating) | NADP + 6-Phospho-D-gluconate => NADPH + CO2 + D-Ribulose5-phosphate | cytosol | 1.1.1.351, 1.1.1.44 | EPP17138.1 | -